A KEGG organism pathway
Organism: Burkholderia pseudomallei A79A (Prokaryotes > Bacteria > Betaproteobacteria > Burkholderia)
The steps and any description are KEGG's general ones. This genome's genes are matched to them by orthology.

Reactions:
- di-trans,poly-cis-Undecaprenyl diphosphate => di-trans,poly-cis-Undecaprenyl phosphate. di-trans,poly-cis-Undecaprenyl diphosphate + H2O <=> di-trans,poly-cis-Undecaprenyl phosphate + Orthophosphate (R05627, EC 3.6.1.27). Catalysed by undecaprenyl-diphosphatase: uppP (X996_1517), X996_2818; undecaprenyl-diphosphatase: X996_5123.

This pathway is Teichoic acid biosynthesis - Burkholderia pseudomallei A79A.
KEGG pathway bpso00552
Class: Metabolism > Glycan biosynthesis and metabolism
